One subsystem of 1236608.7 (emmamglass/PATHGENN), a genome-scale metabolic model of Moraxella catarrhalis BBH18: 3 reactions and 1 gene.
The model file names no subsystems; reactions are grouped by the subsystem or pathway that their identifiers have in BiGG, VMH, KEGG or MetaCyc, so a group may be only a fragment of its pathway.
Gene identifiers with a prefix, such as mct:MCR_0092, appear to be sequence matches in KEGG and can belong to other species.

reaction | equation | compartment | EC | gene rule | PMID
rxn07689 | (+)-7-Isojasmonic acid CoA + Acetyl-CoA ⇌ 3-Oxo-OPC4-CoA + CoA | cytosol | 2.3.1.16 | mct:MCR_0092 | -
rxn07681 | OPC6-CoA + Acetyl-CoA ⇌ 3-Oxo-OPC8-CoA + CoA | cytosol | 2.3.1.16 | mct:MCR_0092 | -
rxn07685 | OPC4-CoA + Acetyl-CoA ⇌ 3-Oxo-OPC6-CoA + CoA | cytosol | 2.3.1.16 | mct:MCR_0092 | -

Subsystem: alpha-Linolenic acid metabolism